Peptidoglycan biosynthesis in Streptococcus dysgalactiae subsp. equisimilis
Subsystem of 119602.564 (emmamglass/PATHGENN), a genome-scale metabolic model of Streptococcus dysgalactiae subsp. equisimilis. It holds 7 reactions and 8 genes.
The model file names no subsystems; reactions are grouped by the subsystem or pathway that their identifiers have in BiGG, VMH, KEGG or MetaCyc, so a group may be only a fragment of its pathway.
Identifiers like sds:SDEG_0346 are KEGG genes, often of other species, which seem to stand in for this genome's matching genes.

1. Undecaprenyl-diphosphate phosphohydrolase, EC 3.6.1.27
   Bactoprenyl diphosphate + H2O -> Undecaprenylphosphate + Phosphate + 2 H+  (cytosol)
   Genes: sds:SDEG_0346 or sds:SDEG_0424

2. Udpmurac(Oyl-L-Ala-D-Gamma-Glu-L-Lys-D-Ala-D-Ala):Undecaprenyl-Phosphate Phospho-N-Acetylmuramoyl-Pentapeptide-Transferase, EC 2.7.8.13
   UDPMurAc(oyl-L-Ala-D-gamma-Glu-L-Lys-D-Ala-D-Ala) + Undecaprenylphosphate <-> MurAc(oyl-L-Ala-D-gamma-Glu-L-Lys-D-Ala-D-Ala)-diphospho- undecaprenol + UMP  (cytosol)
   Genes: sdg:SDE12394_08620

3. Udp-N-Acetylmuramoyl-L-Alanyl-Gamma-D-Glutamyl-Meso-2,6-Diaminopimeloyl-D-Alanyl-D-Alanine:Undecaprenyl-Phosphate Phospho-N-Acetylmuramoyl-Pentapeptide-Transferase, EC 2.7.8.13
   Undecaprenylphosphate + UDP-N-acetylmuramoyl-L-alanyl-D-glutamyl-6-carboxy-L-lysyl-D-alanyl- D-alanine <-> UMP + Undecaprenyl-diphospho-N-acetylmuramoyl-L-alanyl-D-glutamyl-meso-2-6-diaminopimeloyl-D-alanyl-D-alanine  (cytosol)
   Genes: sdg:SDE12394_08620

4. Udp-N-Acetyl-D-Glucosamine:Undecaprenyl-Diphospho-N-Acetylmuramoyl-L-Alanyl-Gamma-D-Glutamyl-Meso-2,6-Diaminopimeloyl-D-Alanyl-D-Alanine 4-Beta-N-Acetylglucosaminlytransferase, EC 2.4.1.227
   Undecaprenyl-diphospho-N-acetylmuramoyl-L-alanyl-D-glutamyl-meso-2-6-diaminopimeloyl-D-alanyl-D-alanine + UDP-N-acetylglucosamine <-> Undecaprenyl-diphospho-N-acetylmuramoyl--N-acetylglucosamine-L-ala-D-glu-meso-2-6-diaminopimeloyl-D-ala-D-ala + UDP  (cytosol)
   Genes: sdc:SDSE_1618

5. Udp-N-Acetyl-D-Glucosamine:N-Acetyl-Alpha-D-Muramyl(Oyl-L-Ala-Gamma-D-Glu-L-Lys-D-Ala-D-Ala)-Diphosphoundecaprenol 4-Beta-N-Acetylglucosaminlytransferase, EC 2.4.1.227
   MurAc(oyl-L-Ala-D-gamma-Glu-L-Lys-D-Ala-D-Ala)-diphospho- undecaprenol + UDP-N-acetylglucosamine <-> Undecaprenyl-diphospho-N-acetylmuramoyl-(N-acetylglucosamine)-L-alanyl-gamma-D-glutamyl-L-lysyl-D-alanyl-D-alanine + UDP  (cytosol)
   Genes: sdc:SDSE_1618

6. Udp-N-Acetylmuramoyl-L-Alanyl-D-Glutamate:L-Lysine Gamma-Ligase (Adp-Forming), EC 6.3.2.7
   L-Lysine + ATP + UDP-N-acetylmuramoyl-L-alanyl-D-glutamate -> UDP-N-acetylmuramoyl-L-alanyl-D-glutamyl-L-lysine + ADP + Phosphate + H+  (cytosol)
   Genes: sda:GGS_0424

7. Udp-N-Acetylmuramoyl-L-Alanyl-D-Glutamyl-L-Lysine:Alanyl-D-Alanine Ligase (Adp-Forming), EC 6.3.2.10
   UDP-N-acetylmuramoyl-L-alanyl-D-glutamyl-L-lysine + ATP + Ala-Ala <-> UDP-N-acetylmuramoyl-L-alanyl-D-glutamyl-L-lysyl-D-alanyl-D-alanine + ADP + Phosphate + H+  (cytosol)
   Genes: slac:SKTS_14590 or sdg:SDE12394_07615 or halk:CUU95_12670